Cardiolipin Biosynthesis CL(15:0/i-18:0/18:2(9Z,11Z)/i-19:0) (SMP0301357)

Organism: Mus musculus
Category: Metabolite Pathway / Metabolic

Summary:
Cardiolipin (CL) is an important component of the inner mitochondrial membrane where it constitutes about 20% of the total lipid composition. It is essential for the optimal function of numerous enzymes that are involved in mitochondrial energy metabolism (Wikipedia). Cardiolipin biosynthesis occurs mainly in the mitochondria, but there also exists an alternative synthesis route for CDP-diacylglycerol that takes place in the endoplasmic reticulum. This second route may supplement this pathway. All membrane-localized enzymes are coloured dark green in the image. First, dihydroxyacetone phosphate (or glycerone phosphate) from glycolysis is used by the cytosolic enzyme glycerol-3-phosphate dehydrogenase [NAD(+)] to synthesize sn-glycerol 3-phosphate. Second, the mitochondrial outer membrane enzyme glycerol-3-phosphate acyltransferase esterifies an acyl-group to the sn-1 position of sn-glycerol 3-phosphate to form 1-acyl-sn-glycerol 3-phosphate (lysophosphatidic acid or LPA). Third, the enzyme 1-acyl-sn-glycerol-3-phosphate acyltransferase converts LPA into phosphatidic acid (PA or 1,2-diacyl-sn-glycerol 3-phosphate) by esterifying an acyl-group to the sn-2 position of the glycerol backbone. PA is then transferred to the inner mitochondrial membrane to continue cardiolipin synthesis. Fourth, magnesium-dependent phosphatidate cytidylyltransferase catalyzes the conversion of PA into CDP-diacylglycerol. Fifth, CDP-diacylglycerol--glycerol-3-phosphate 3-phosphatidyltransferase synthesizes phosphatidylglycerophosphate (PGP). Sixth, phosphatidylglycerophosphatase and protein-tyrosine phosphatase dephosphorylates PGP to form phosphatidylglycerol (PG). Last, cardiolipin synthase catalyzes the synthesis of cardiolipin by transferring a phosphatidyl group from a second CDP-diacylglycerol to PG. It requires a divalent metal cation cofactor.

References:
PMID 3027100, PMID 3755721, PMID 3015943, PMID 1721057, PMID 16682971, PMID 16141072